Cardiolipin Biosynthesis CL(i-13:0/a-15:0/i-24:0/i-14:0) (SMP0055898, PW056815)

Organism: Homo sapiens
Category: Disease

Summary:
Cardiolipin (CL) is an important component of the inner mitochondrial membrane where it constitutes about 20% of the total lipid composition. It is essential for the optimal function of numerous enzymes that are involved in mitochondrial energy metabolism. (Wikipedia) Cardiolipin biosynthesis occurs mainly in the mitochondria, but there also exists an alternative synthesis route for CDP-diacylglycerol that takes place in the endoplasmic reticulum. This second route may supplement this pathway. All membrane-localized enzymes are coloured dark green in the image. First, dihydroxyacetone phosphate (or glycerone phosphate) from glycolysis is used by the cytosolic enzyme glycerol-3-phosphate dehydrogenase [NAD(+)] to synthesize sn-glycerol 3-phosphate. Second, the mitochondrial outer membrane enzyme glycerol-3-phosphate acyltransferase esterifies an acyl-group to the sn-1 position of sn-glycerol 3-phosphate to form 1-acyl-sn-glycerol 3-phosphate (lysophosphatidic acid or LPA). Third, the enzyme 1-acyl-sn-glycerol-3-phosphate acyltransferase converts LPA into phosphatidic acid (PA or 1,2-diacyl-sn-glycerol 3-phosphate) by esterifying an acyl-group to the sn-2 position of the glycerol backbone. PA is then transferred to the inner mitochondrial membrane to continue cardiolipin synthesis. Fourth, magnesium-dependent phosphatidate cytidylyltransferase catalyzes the conversion of PA into CDP-diacylglycerol. Fifth, CDP-diacylglycerol--glycerol-3-phosphate 3-phosphatidyltransferase synthesizes phosphatidylglycerophosphate (PGP). Sixth, phosphatidylglycerophosphatase and protein-tyrosine phosphatase dephosphorylates PGP to form phosphatidylglycerol (PG). Last, cardiolipin synthase catalyzes the synthesis of cardiolipin by transferring a phosphatidyl group from a second CDP-diacylglycerol to PG. It requires a divalent metal cation cofactor. Newly synthesized cardiolipins undergo remodeling, a process carried out by the enzyme tafazzin. A mutated tafazzin gene disrupts this post-synthetic remodeling and causes Barth syndrome (BTHS), an X-linked human disease (PMID: 16973164). BTHS patients seem to lack acyl specificity and consequently, many potential cardiolipin species can exist (PMID: 16226238).

Reactions:
1. NADH + Dihydroxyacetone phosphate + Hydrogen Ion => NAD + Glycerol 3-phosphate; enzyme: Glycerol-3-phosphate dehydrogenase [NAD(+)], cytoplasmic (GPD1)
2. Isotridecanoyl-CoA + Glycerol 3-phosphate => Coenzyme A + LPA(i-13:0/0:0); enzyme: Glycerol-3-phosphate acyltransferase 1, mitochondrial (GPAM)
3. LPA(i-13:0/0:0) + Anteisopentadecanoyl-CoA => Coenzyme A + PA(i-13:0/a-15:0); enzyme: 1-acyl-sn-glycerol-3-phosphate acyltransferase epsilon (AGPAT5)
4. Cytidine triphosphate + PA(i-13:0/a-15:0) => CDP-DG(i-13:0/a-15:0) + Pyrophosphate; enzyme: Phosphatidate cytidylyltransferase 2 (CDS2); EC 2.7.7.41
5. CDP-DG(i-13:0/a-15:0) + Glycerol 3-phosphate => PGP(i-13:0/a-15:0) + Cytidine monophosphate; enzyme: CDP-diacylglycerol--glycerol-3-phosphate 3-phosphatidyltransferase, mitochondrial (PGS1); EC 2.7.8.5
6. PGP(i-13:0/a-15:0) + Water => PG(i-13:0/a-15:0) + Phosphate; enzyme: Phosphatidylglycerophosphatase and protein-tyrosine phosphatase 1 (PTPMT1)
7. PG(i-13:0/a-15:0) + CDP-DG(i-24:0/i-14:0) => Cytidine monophosphate + CL(i-13:0/a-15:0/i-24:0/i-14:0); enzyme: Cardiolipin synthase (CRLS1)

Linked pathways:
Glycolysis via Dihydroxyacetone phosphate

Proteins:
Phosphatidate cytidylyltransferase 2 (CDS2, O95674); Cardiolipin synthase (CRLS1, Q9UJA2); CDP-diacylglycerol--glycerol-3-phosphate 3-phosphatidyltransferase, mitochondrial (PGS1, Q32NB8); Glycerol-3-phosphate acyltransferase 1, mitochondrial (GPAM, Q9HCL2); Glycerol-3-phosphate dehydrogenase [NAD(+)], cytoplasmic (GPD1, P21695); Phosphatidylglycerophosphatase and protein-tyrosine phosphatase 1 (PTPMT1, Q8WUK0); 1-acyl-sn-glycerol-3-phosphate acyltransferase epsilon (AGPAT5, Q9NUQ2)

Metabolites:
Anteisopentadecanoyl-CoA; CDP-DG(i-13:0/a-15:0); CDP-DG(i-24:0/i-14:0); CL(i-13:0/a-15:0/i-24:0/i-14:0); Coenzyme A; Cytidine monophosphate; Cytidine triphosphate; Dihydroxyacetone phosphate; Glycerol 3-phosphate; Hydrogen Ion; Isotridecanoyl-CoA; LPA(i-13:0/0:0); NAD; NADH; PA(i-13:0/a-15:0); PG(i-13:0/a-15:0); PGP(i-13:0/a-15:0); Phosphate; Pyrophosphate; Water

References:
PMID 16678169, PMID 21173190, PMID 22409430, PMID 18238778, PMID 16460752, PMID 24549054, PMID 7772607, PMID 14702039, PMID 17974005